Reactions with no subsystem in Granulicatella elegans ATCC 700633
Subsystem of 626369.3 (emmamglass/ProbioticsAndWomensHealth), a genome-scale metabolic model of Granulicatella elegans ATCC 700633. It holds 80 reactions and 79 genes.
Identifiers like rsh:Rsph17029_3750 are KEGG genes, often of other species, which seem to stand in for this genome's matching genes.

- Vitamin K + NADH + H+ ⇌ Reduced Vitamin K + NAD in the cytosol. NADH:(quinone-acceptor) oxidoreductase (EC 1.6.5.2), encoded by rsh:Rsph17029_3750.
- N-Acetyl-beta-D-glucosamine + ATP ⇌ 2-acetamido-2-deoxy-1-O-phosphonato-alpha-D-glucopyranose + ADP + H+ in the cytosol. ATP:N-acetyl-D-glucosamine 1-phosphotransferase (EC 2.7.1.162), encoded by pht:BLM14_18715 or mro:MROS_1678.
- H2S2O3 + O-Acetyl-L-serine + trdrd ⇌ Acetate + Sulfite + L-Cysteine + H+ + trdox in the cytosol. O3-Acetyl-L-serine acetate-lyase (adding hydrogen sulfide) (EC 2.5.1.47, 2.5.1.49), encoded by cdj:BFC22_12520 or tpi:TREPR_0229.
- 3 H2O + NADP + H2S ⇌ NADPH + 5 H+ + Sulfite in the cytosol. Hydrogen Sulfide Nadp Oxidoreductase, encoded by rpc:RPC_0660 or ble:BleG1_0799.
- 0.05 L-Tryptophan + 0.5 L-Alanine + 0.25 L-Arginine + 0.5 L-Asparagine + 0.5 L-Aspartate + 0.05 L-Cysteine + 0.25 L-Glutamine + 0.5 L-Glutamate + 0.5 Glycine + 0.05 L-Histidine + 0.5 L-Isoleucine + 0.5 L-Leucine + 0.5 L-Lysine + 0.25 L-Methionine + 0.5 L-Phenylalanine + 0.25 L-Proline + 0.5 L-Serine + 0.5 L-Threonine + 0.25 L-Tyrosine + 0.5 L-Valine + H2O + 20 ATP → Protein biosynthesis + 20 ADP + 20 Phosphate in the cytosol. Protein biosynthesis, no gene assigned.
- 0.4 Protein biosynthesis + 0.15 RNA transcription + 0.05 DNA replication + 0.05 Lipid + 0.2 Cofactor Pool + 20 H2O + 20 ATP → Biomass + 20 ADP + 20 Phosphate in the cytosol. Biomass Reaction, no gene assigned.
- Adenylylselenate + ATP ⇌ 3'-Phosphoadenylylselenate + ADP + H+ in the cytosol. ATP:adenylylsulfate 3'-phosphotransferase (EC 2.7.1.25), encoded by pmob:HG718_01310 or cad:Curi_c25190 or rpe:RPE_1761 or fer:FNB15_04195 or nmv:NITMOv2_0338.
- 2 GTP ⇌ cdiGMP + 2 PPi + 2 H+ in the cytosol. Pled (EC 2.7.7.65), encoded by mzi:HWN40_06070 or dei:C4375_17490 or gba:J421_2715 or pmob:HG718_05420 or wsu:WS0344 or tjr:TherJR_1765 or mev:Metev_1159 or sphn:BV902_20090 or kst:KSMBR1_1896.
- N-Acetylmuramoyl-Ala + H2O ⇌ N-Acetyl-D-muramoate + L-Alanine in the cytosol. N-Acetylmuramoyl-Ala amidohydrolase (EC 3.5.1.28), encoded by gmo:NCTC11323_01282 or rst:ATY39_07855 or aun:AWM73_00700 or jpo:G7058_00425 or chy:CHY_1756 or cdj:BFC22_03470 or ssuy:YB51_3435 or aur:HMPREF9243_1865 or ssah:HSISS4_00855 or sip:N597_08650 or sscu:CEP64_09355.
- 1,2-Diacyl-3-O-(alpha-D-glucopyranosyl)-sn-glycerol + UDP-glucose ⇌ Glcalpha1->2Glcalpha1->3acyl2Gro + UDP in the cytosol. Udp-Glucose:1,2-Diacyl-3-O-(Alpha-D-Glucopyranosyl)-Sn-Glycerol (1->2) Glucosyltransferase (EC 2.4.1.208), encoded by efm:M7W_1439 or paeq:R50912_27565.
- L-2-Amino-4-(hydroxymethylphosphinyl)butanoate + Acetyl-CoA ⇌ N-Acetylphinothricin + CoA + H+ in the cytosol. acetyl-CoA:phosphinothricin N-acetyltransferase (EC 2.3.1.183), encoded by ag:CAA35093.
- NAD + 4-(Phosphonooxy)-threonine → NADH + CO2 + 3-Amino-2-oxopropyl phosphate in the cytosol. 4-(phosphonooxy)threonine:NAD oxidoreductase (EC 1.1.1.262), encoded by rhj:HZY79_12550.
- Purine + Ribose 1-phosphate → Nebularine + Phosphate in the cytosol. Purine-Nucleoside:Phosphate Ribosyltransferase (EC 2.4.2.1), encoded by jda:BW727_100699 or eav:EH197_22825.
- Monocarboxylic acid amide + H2O ⇌ Carboxylic acid + NH3 in the cytosol. Monocarboxylic acid amide amidohydrolase (EC 3.5.1.4), encoded by vei:Veis_0353 or san:gbs1660 or stj:SALIVA_1117 or lagg:B0E33_10030 or fbt:D770_25305.
- 2-Glyceride + H2O ⇌ Carboxylic acid + H+ + Glycerol in the cytosol. 2-Acylglycerol Acylhydrolase (EC 3.1.1.23), encoded by pcq:PcP3B5_19850.
- Glycerol-3-phosphate + ALPHA-D-GLUCOSE ⇌ Glycerol + 6-O-phosphonato-alpha-D-glucopyranose in the cytosol. sn-Glycerol-3-phosphate:D-glucose 6-phosphotransferase (EC 2.7.1.142), no gene assigned.
- 2 Phosphatidylglycerol dioctadecanoyl ⇌ Glycerol + cardiolipin tetraoctadecanoyl in the cytosol. cardiolipin synthase (periplasmic, n-C18:0), no gene assigned.
- cardiolipin tetraoctadecanoyl + H2O ⇌ 1,2-dioctadecanoyl-sn-glycerol 3-phosphate + Phosphatidylglycerol dioctadecanoyl in the cytosol. cardiolipin hydrolase (periplasm, n-C18:0), no gene assigned.
- H2O + 1,2-dioctadecanoyl-sn-glycerol 3-phosphate ⇌ 2 H+ + ocdca + 1-octadecanoyl-sn-glycerol 3-phosphate in the cytosol. Phospholipase A2 (phosphatidate, n-C18:0) (periplasm) (EC 3.1.1.4), no gene assigned.
- 1-octadecanoyl-sn-glycerol 3-phosphate + H2O ⇌ H+ + Glycerol-3-phosphate + ocdca in the cytosol. Lysophospholipase L1 (2-acylglycerophosphotidate, n-C18:0) (periplasm) (EC 3.1.1.5), no gene assigned.
- Glycerol-3-phosphate + Myristoyl-ACP ⇌ 1-tetradecanoyl-sn-glycerol 3-phosphate + ACP in the cytosol. glycerol-3-phosphate acyltransferase (C14:0) (EC 2.3.1.15), no gene assigned.
- 1-tetradecanoyl-sn-glycerol 3-phosphate + H+ + Myristoyl-ACP ⇌ 1,2-ditetradecanoyl-sn-glycerol 3-phosphate + ACP in the cytosol. 1-tetradecanoyl-sn-glycerol 3-phosphate O-acyltransferase (n-C14:0) (EC 2.3.1.51), no gene assigned.
- 1,2-ditetradecanoyl-sn-glycerol 3-phosphate + CTP ⇌ CDP-1,2-ditetradecanoylglycerol + PPi + H+ in the cytosol. CDP-diacylglycerol synthetase (n-C14:0) (EC 2.7.7.41), no gene assigned.
- Glycerol-3-phosphate + CDP-1,2-ditetradecanoylglycerol ⇌ Phosphatidylglycerophosphate ditetradecanoyl + CMP in the cytosol. Phosphatidylglycerol synthase (n-C14:0) (EC 2.7.8.5), no gene assigned.
- 0.005 Phosphatidylglycerophosphate ditetradecanoyl + 0.005 Phosphatidylglycerophosphate dihexadecanoyl + 0.005 Phosphatidylglycerol dioctadecanoyl + 0.005 Diglucosyl-1,2 dipalmitoylglycerol + 0.005 Diglucosyl-1,2 dimyristoylglycerol + 0.005 Monoglucosyl-1,2 dipalmitoylglycerol + 0.005 Monoglucosyl-1,2 dimyristoylglycerol → Lipid in the cytosol. Lipid composition, no gene assigned.
- 1,2-Diacyl-sn-glycerol ditetradecanoyl + ATP ⇌ ADP + 1,2-ditetradecanoyl-sn-glycerol 3-phosphate in the cytosol. diacylglycerol kinase (n-C14:0) (EC 2.7.1.107), no gene assigned.
- CDP-1,2-dihexadecanoylglycerol + Glycerol-3-phosphate ⇌ Phosphatidylglycerophosphate dihexadecanoyl + CMP in the cytosol. Phosphatidylglycerol synthase (n-C16:0) (EC 2.7.8.5), no gene assigned.
- 2-hexadecanoyl-sn-glycerol 3-phosphate + H2O ⇌ 2 H+ + Glycerol-3-phosphate + Palmitate in the cytosol. Lysophospholipase L2 (2-acylglycerophosphotidate, n-C16:0) (EC 3.1.1.5), no gene assigned.
- H2O + 1,2-dihexadecanoyl-sn-glycerol 3-phosphate ⇌ H+ + Palmitate + 2-hexadecanoyl-sn-glycerol 3-phosphate in the cytosol. Phospholipase A1 (phosphatidate, n-C16:0) (periplasm) (EC 3.1.1.32), no gene assigned.
- NADP + 6-O-phosphonato-alpha-D-glucopyranose ⇌ NADPH + H+ + 6-phospho-D-glucono-1-5-lactone in the cytosol. Glucose 6-Phosphate Dehydrogenase (G6P-A) (EC 1.1.1.49), encoded by cml:BN424_2064.
- Adenosine 3-5-bisphosphate + H2O → Phosphate + AMP in the cytosol. 3'(2'),5'-BISPHOSPHATE-NUCLEOTIDASE-RXN (EC 3.1.3.7), encoded by dal:Dalk_2742 or jpo:G7058_10780 or roc:HF520_08895 or pri:PRIO_2916 or dth:DICTH_1086 or kst:KSMBR1_2007.
- Base Q + tRNA guanine ⇌ tRNA queuine + Guanine in the cytosol. tRNA-guanine:queuine tRNA-ribosyltransferase (EC 2.4.2.29), encoded by psf:PSE_3210 or cdj:BFC22_09335.
- tRNA with a 3' cytidine + CTP ⇌ tRNA with a 3' CC + PPi + H+ in the cytosol. CTP:tRNA cytidylyltransferase (EC 2.7.7.72), encoded by dae:Dtox_0608 or jar:G7057_10475.
- tRNA with a 3' CC + ATP ⇌ tRNA with a 3' CCA end + PPi + H+ in the cytosol. ATP:tRNA adenylyltransferase (EC 2.7.7.72), encoded by dae:Dtox_0608 or jar:G7057_10475.
- UDP-L-arabinofuranose ⇌ UDP-L-arabinose in the cytosol. Os03g0599800 protein (EC 5.4.99.30), encoded by ssb:SSUBM407_1258.
- Dihydrolipoamide + NAD ⇌ NADH + H+ + Lipoamide in the cytosol. Dihydrolipoamide Dehydrogenase (EC 1.8.1.4), encoded by oih:OB1415 or vte:BHY08_08220.
- 3-Methyl-2-oxobutanoate + Lipoamide + H+ → S-(2-Methylpropionyl)-dihydrolipoamide + CO2 in the cytosol. 3-Methyl-2-Oxobutanoate:Lipoamide Oxidoreductase(Decarboxylating And Acceptor-2-Methylpropanoylating) (EC 1.2.4.4), encoded by stq:Spith_2022.
- 2-Oxo-3-methylvalerate + H+ + Lipoamide ⇌ S-(2-Methylbutanoyl)-dihydrolipoamide + CO2 in the cytosol. 2-oxoisovalerate dehydrogenase, putative / 3-methyl-2-oxobutanoate dehydrogenase, putative / branched-chain alpha-keto acid dehydrogenase E1 alpha subunit, putative (EC 1.2.4.4), encoded by stq:Spith_2022.
- Pyruvate + H+ + Lipoamide → S-Acetyldihydrolipoamide + CO2 in the cytosol. PYRUVATEDECARB-RXN (EC 1.2.4.1), encoded by jpo:G7058_02375 or jda:BW727_100507.
- H2O + 1,3-Bisphospho-D-glycerate → Phosphate + H+ + 3-Phosphoglycerate in the cytosol. Acylphosphatase (EC 3.6.1.7), encoded by erl:AOC36_11270.
- NADH + H+ + Oxidized glutathione ⇌ NAD + 2 GSH in the cytosol. glutathione-disulfide reductase (EC 1.8.1.7), encoded by llm:llmg_2331 or sgo:SGO_0749.
- H2O + ATP + Selenomethionine ⇌ Se-Adenosylselenomethionine + Phosphate + PPi + H+ in the cytosol. Atp:L-Selenomethione S-Adenosyltransferase (EC 2.5.1.6), encoded by got:AXE85_07215.
- D-Glucuronyl-N-acetyl-1,3-beta-D-galactosaminylproteoglycan + UDP-N-acetyl-D-galactosamine ⇌ N-Acetyl-beta-D-galactosaminyl-1,4-beta-D-glucuronyl-N-acetyl-1,3- beta-D-galactosaminylproteoglycan + UDP in the cytosol. Udp-N-Acetyl-D-Galactosamine:D-Glucuronyl-N-Acetyl-1,3-Beta-D-Galactosaminylproteoglycan Beta-1,4-N-Acetylgalactosaminyltransferase (EC 2.4.1.175), encoded by aym:YM304_30210.
- N-Acetyl-beta-D-galactosaminyl-(1->4)-beta-D- glucuronosylproteoglycan + UDPglucuronate ⇌ beta-D-Glucuronosyl-(1->3)-N-acetyl-beta-D-galactosaminyl-(1->4)- beta-D-glucuronosylproteoglycan + UDP in the cytosol. Alpha-D-Glucuronate:N-Acetyl-Beta-D-Galactosaminyl-(1->4)-Beta-D-Glucuronosyl-Proteoglycan 3-Beta-Glucuronosyltransferase (EC 2.4.1.226), encoded by aym:YM304_30210.
- 14 Farnesylfarnesylgeraniol + 37 1-4-Dihydroxy-2-naphthoate ⇌ 47 2dmmq7 + 27 CO2 + 14 PPi + 135 H+ in the cytosol. R05617_c, encoded by jeh:EJN90_05635.
- dTDPglucose ⇌ dTDP-galactose in the cytosol. dTDPglucose 4-epimerase (EC 5.1.3.2), encoded by jpo:G7058_03575.
- (2Z,6Z,10Z,14Z,18Z,22Z,26Z,30Z,34E,38E)-3,7,11,15,19,23,27,31,35,39,43-undecamethyltetratetraconta-2,6,10,14,18,22,26,30,34,38,42-undecaen-1-yl phosphate + UDP-glucose ⇌ alpha-D-Glucopyranosyl-diphospho-ditrans,octacis-undecaprenol + UMP in the cytosol. UDP-glucose:ditrans,octacis-undecaprenyl-phosphate glucose phosphotransferase (EC 2.7.8.31), encoded by bic:LMTR13_09660 or pbor:BSF38_00473.
- Methanol + H2O2 → Formaldehyde + 2 H2O in the cytosol. Methanol Hydrogen Peroxide Oxidoreductase (EC 1.11.1.21, 1.11.1.6, 1.11.1.7), encoded by rsa:RSal33209_0845.
- Cyanoglycoside + H2O ⇌ Cyanohydrin + D-Glucose in the cytosol. Cyanoglycoside glucohydrolase (EC 3.2.1.21), encoded by noa:BKM31_32915.
- Galactose + D-Glucose → LACT + H2O in the cytosol. B-Galactosidase (EC 3.2.1.108, 3.2.1.23), encoded by bhan:CGC63_13210.
- ATP + D-Fructose ⇌ ADP + H+ + D-fructose-6-phosphate in the cytosol. Fructokinase (EC 2.7.1.1, 2.7.1.4), encoded by eav:EH197_09445.
- 5beta-Cholestane-3alpha,7alpha,26-triol + NAD ⇌ 3alpha,7alpha-Dihydroxy-5beta-cholestan-26-al + NADH + H+ in the cytosol. rxn03282 (EC 1.1.1.1), encoded by efa:EF0111.
- tRNA uridine + C15812 + ATP ⇌ tRNA containing s2U + C15811 + PPi + AMP in the cytosol. [enzyme]-S-sulfanylcysteine:tRNA-uridine sulfurtransferase(ATP-hydrolysing) (EC 2.8.1.4), encoded by egv:EGCR1_02250.
- 10 H+ + 5 2-C-methyl-D-erythritol2-4-cyclodiphosphate + 2 Reducedferredoxin ⇌ 5 H2O + 5 1-Hydroxy-2-methyl-2-butenyl 4-diphosphate + 2 Oxidizedferredoxin in the cytosol. E 4 Hydroxy 3 Methylbut 2 En 1 Yl Diphosphate Oxidized Ferredoxin Oxidoreductase Hydrating, no gene assigned.
- 1,2-Diacyl-sn-glycerol dihexadecanoyl + UDP-glucose ⇌ Monoglucosyl-1,2 dipalmitoylglycerol + UDP in the cytosol. palmitoyl-UDP-glucosyltransferase (monoglucosyl), no gene assigned.
- UDP-glucose + Monoglucosyl-1,2 dipalmitoylglycerol ⇌ Diglucosyl-1,2 dipalmitoylglycerol + UDP in the cytosol. palmitoyl-UDP-glucosyltransferase (diglucosyl), no gene assigned.
- 2 K+ [extracellular] + 3 Na+ [extracellular] + H2O [extracellular] + ATP [cytosol] ⇌ 2 K+ [cytosol] + 3 Na+ [cytosol] + ADP [cytosol] + Phosphate [cytosol] + H+ [cytosol]. Sodium Pump (EC 3.6.3.9, 7.2.2.l), no gene assigned.
- 3 Reduced-flavodoxins + 4 O2 + 2 L-Arginine + 4 H+ ⇌ 2 NO + 3 Oxidized-flavodoxins + 4 H2O + 2 Citrulline in the cytosol. rxn40643_c (EC 1.14.14.47), no gene assigned.
- 8 NADH + PPi + AMP + 9 Acetyl-CoA + 9 H+ + 8 FADH2 → ocdca + 8 H2O + ATP + 8 NAD + 9 CoA + 8 FAD in the cytosol. Fatty acid oxidation (octadecanoate), no gene assigned.
- ATP + 1,2-Diacyl-sn-glycerol dihexadecanoyl ⇌ 1,2-dihexadecanoyl-sn-glycerol 3-phosphate + ADP in the cytosol. diacylglycerol kinase (n-C16:0) (EC 2.7.1.107), no gene assigned.
- CDP-1,2-dihexadecanoylglycerol + H2O ⇌ CMP + H+ + 1,2-dihexadecanoyl-sn-glycerol 3-phosphate in the cytosol. CDP-Diacylglycerol pyrophostatase (n-C16:0) (EC 3.6.1.26), no gene assigned.
- 0.5 CTP + 0.5 UTP + 2 ATP + 0.5 GTP + H2O → RNA transcription + 2 ADP + 2 Phosphate + PPi in the cytosol. RNA transcription, no gene assigned.
- 3 O2 + 6 H+ + ProtoporphyrinogenIX ⇌ 6 H2O + Protoporphyrin in the cytosol. Protoporphyrinogen oxidase (EC 1.3.3.4), no gene assigned.
- 3 Fumarate + ProtoporphyrinogenIX ⇌ 3 Succinate + Protoporphyrin in the cytosol. protoporphyrinogen oxidase (anaerobic) (EC 1.3.3.4), no gene assigned.
- NH3 + H+ + 5-Dehydroquinate → 4 H2O + ABEE in the cytosol. RXN-10033, no gene assigned.
- 0.005 ABEE + 0.005 Mn2+ + 0.005 Ca2+ + 0.005 BIOT + 0.005 PAN + 0.005 Pyridoxol + 0.005 Folate + 0.005 Nicotinamide + 0.005 Riboflavin + 0.005 Thiamin + 0.005 Co2+ + 0.005 Mg + 0.005 Na+ + 0.005 Fe2+ + 0.005 K+ + 0.005 Cl- + 0.005 Acetyl-CoA + 0.0005 CoA + 0.0005 FAD + 0.005 NAD + 0.005 NADH + 0.005 NADP + 0.005 NADPH + 0.005 ATP + 0.005 ADP + 0.5 Phosphate + 0.005 PPi + 0.005 GTP + 0.005 GDP → Cofactor Pool in the cytosol. Cofactor Pool, no gene assigned.
- FAD + L-Aspartate + Glycerone-phosphate → Quinolinate + 2 H2O + Phosphate + H+ + FADH2 in the cytosol. L-aspartate oxidase, no gene assigned.
- H+ + Quinolinate → CO2 + Niacin in the cytosol. rxn01267, no gene assigned.
- UDP-glucose + 1,2-Diacyl-sn-glycerol ditetradecanoyl ⇌ UDP + Monoglucosyl-1,2 dimyristoylglycerol in the cytosol. myristoyl-UDP-glucosyltransferase (monoglucosyl), no gene assigned.
- Monoglucosyl-1,2 dimyristoylglycerol + UDP-glucose ⇌ Diglucosyl-1,2 dimyristoylglycerol + UDP in the cytosol. myristoyl-UDP-glucosyltransferase (diglucosyl), no gene assigned.
- NADPH + H+ + 2-Aceto-2-hydroxybutanoate ⇌ H2O + NADP + 3MOP in the cytosol. Lumped Isoleucine Synthesis (EC 1.1.1.86, 4.2.1.9), no gene assigned.
- 40 H2O + 40 ATP + N2 + 12 Reduced-ferredoxins ⇌ 40 ADP + 40 Phosphate + 2 NH3 + 26 H+ + 3 H2 + 12 Oxidized-ferredoxins in the cytosol. rxn41598_c (EC 1.18.6.2), no gene assigned.
- 2-Oxoglutarate + 3-Aminobutanoyl-CoA ⇌ L-Glutamate + Acetoacetyl-CoA in the cytosol. rxn43849_c (EC 2.6.1.111), no gene assigned.
- dATP + 0.5 dCTP + TTP + 0.5 dGTP + 4 ATP + H2O → DNA replication + 4 ADP + 4 Phosphate + PPi in the cytosol. DNA replication, no gene assigned.
- Homocitrate ⇌ Homoisocitrate in the cytosol. (R)-2-hydroxybutane-1,2,4-tricarboxylate hydro-lyase [(1R,2S)-1-hydroxybutane-1,2,4-tricarboxylate-forming] (EC 4.2.1.114), no gene assigned.
- O2 + 2 QH2 ⇌ 2 H2O + 2 Q in the cytosol. ubiquinol:O2 oxidoreductase (EC 1.10.3.10, 1.10.3.11), no gene assigned.
- H2O + 7 ATP + 14 NADPH + 8 Acetyl-CoA + 6 H+ → 14 NADP + 7 ADP + 7 Phosphate + 8 CoA + Palmitate in the cytosol. FA_Synth, no gene assigned.
- 3 H2O + 3 NADPH + Selenide ⇌ 3 NADP + 10 H+ + Selenite in the cytosol. Hydrogen selenide:NADP+ oxidoreductase (EC 1.8.1.2), no gene assigned.
- Carboxybiotin-carboxyl-carrier protein + Acetyl-CoA ⇌ Malonyl-CoA + Holo-[carboxylase] in the cytosol. Acetyl-Coa Carboxylase (Biotin-Dependent) (EC 6.4.1.2), encoded by marr:BKP56_08695 or cml:BN424_2016.
- ATP + H2CO3 + Holo-[carboxylase] ⇌ ADP + Phosphate + H+ + Carboxybiotin-carboxyl-carrier protein in the cytosol. biotin carboxylase (EC 6.3.4.14), encoded by vpi:BW732_00005.